Carbon metabolism - Agrilactobacillus fermenti
KEGG pathway afk01200
Organism: Agrilactobacillus fermenti (Prokaryotes > Bacteria > Bacilli > Agrilactobacillus)
Derived from the reference map by orthology, which does not show that the pathway is active here.
Only part of this genome's gene assignments is listed here.
Class: Pathway map

Carbon metabolism is the most basic aspect of life. This map presents an overall view of central carbon metabolism, where the number of carbons is shown for each compound denoted by a circle, excluding a cofactor (CoA, CoM, THF, or THMPT) that is replaced by an asterisk. The map contains carbon utilization pathways of glycolysis (map00010), pentose phosphate pathway (map00030), and citrate cycle (map00020), and six known carbon fixation pathways (map00710 and map00720) as well as some pathways of methane metabolism (map00680). The six carbon fixation pathways are: (1) reductive pentose phosphate cycle (Calvin cycle) in plants and cyanobacteria that perform oxygenic photosynthesis, (2) reductive citrate cycle in photosynthetic green sulfur bacteria and some chemolithoautotrophs, (3) 3-hydroxypropionate bi-cycle in photosynthetic green nonsulfur bacteria, two variants of 4-hydroxybutyrate pathways in Crenarchaeota called (4) hydroxypropionate-hydroxybutyrate cycle and (5) dicarboxylate-hydroxybutyrate cycle, and (6) reductive acetyl-CoA pathway in methanogenic bacteria.

## Glycolysis (Embden-Meyerhof pathway), glucose => pyruvate (module M00001, complete in this genome)
1) alpha-D-Glucose => alpha-D-Glucose 6-phosphate. ATP + alpha-D-Glucose <=> ADP + alpha-D-Glucose 6-phosphate (R01786, EC 2.7.1.2). Catalysed by glucokinase: ACNAN0_05925.
2) alpha-D-Glucose 6-phosphate <=> D-Fructose 6-phosphate (R13199, EC 5.3.1.9). Catalysed by glucose-6-phosphate isomerase: ACNAN0_05460.
3) D-Fructose 6-phosphate => D-Fructose 1,6-bisphosphate. ATP + D-Fructose 6-phosphate <=> ADP + D-Fructose 1,6-bisphosphate (R00756, EC 2.7.1.11). Catalysed by 6-phosphofructokinase 1: pfkA (ACNAN0_07220).
4) D-Fructose 1,6-bisphosphate <=> Glycerone phosphate + D-Glyceraldehyde 3-phosphate (R01068, EC 4.1.2.13). Catalysed by fructose-bisphosphate aldolase, class II: fba (ACNAN0_12790).
5) Glycerone phosphate <=> D-Glyceraldehyde 3-phosphate. D-Glyceraldehyde 3-phosphate <=> Glycerone phosphate (R01015, EC 5.3.1.1). Catalysed by triosephosphate isomerase (TIM): tpiA (ACNAN0_04010).
6) D-Glyceraldehyde 3-phosphate <=> 3-Phospho-D-glyceroyl phosphate. D-Glyceraldehyde 3-phosphate + Orthophosphate + NAD+ <=> 3-Phospho-D-glyceroyl phosphate + NADH + H+ (R01061, EC 1.2.1.12). Catalysed by glyceraldehyde 3-phosphate dehydrogenase (phosphorylating): gap (ACNAN0_04000).
7) 3-Phospho-D-glyceroyl phosphate <=> 3-Phospho-D-glycerate. ATP + 3-Phospho-D-glycerate <=> ADP + 3-Phospho-D-glyceroyl phosphate (R01512, EC 2.7.2.3). Catalysed by phosphoglycerate kinase: ACNAN0_04005.
8) 3-Phospho-D-glycerate <=> 2-Phospho-D-glycerate. 2-Phospho-D-glycerate <=> 3-Phospho-D-glycerate (R01518, EC 5.4.2.11). Catalysed by 2,3-bisphosphoglycerate-dependent phosphoglycerate mutase: ACNAN0_01415, ACNAN0_09220.
9) 2-Phospho-D-glycerate <=> Phosphoenolpyruvate. 2-Phospho-D-glycerate <=> Phosphoenolpyruvate + H2O (R00658, EC 4.2.1.11). Catalysed by enolase 1/2/3: eno (ACNAN0_04015).
10) Phosphoenolpyruvate => Pyruvate. ATP + Pyruvate <=> ADP + Phosphoenolpyruvate (R00200, EC 2.7.1.40). Catalysed by pyruvate kinase: pyk (ACNAN0_07215).

## Pentose phosphate pathway, oxidative phase, glucose-6P => ribulose-5P (module M00006, complete in this genome)
1) beta-D-Glucose 6-phosphate => D-Glucono-1,5-lactone 6-phosphate. beta-D-Glucose 6-phosphate + NADP+ <=> D-Glucono-1,5-lactone 6-phosphate + NADPH + H+ (R02736, EC 1.1.1.363, 1.1.1.49). Catalysed by glucose-6-phosphate 1-dehydrogenase: zwf (ACNAN0_08820). Alternatively: beta-D-Glucose 6-phosphate + NAD+ <=> D-Glucono-1,5-lactone 6-phosphate + NADH + H+ (R10907, EC 1.1.1.363). Catalysed by glucose-6-phosphate 1-dehydrogenase: zwf.
2) D-Glucono-1,5-lactone 6-phosphate => 6-Phospho-D-gluconate. D-Glucono-1,5-lactone 6-phosphate + H2O <=> 6-Phospho-D-gluconate (R02035, EC 3.1.1.31). Catalysed by 6-phosphogluconolactonase: ACNAN0_03415.
3) 6-Phospho-D-gluconate => D-Ribulose 5-phosphate. 6-Phospho-D-gluconate + NADP+ <=> D-Ribulose 5-phosphate + CO2 + NADPH + H+ (R01528, EC 1.1.1.44). Catalysed by 6-phosphogluconate dehydrogenase: gnd (ACNAN0_00915), gndA (ACNAN0_05815). Alternatively: 6-Phospho-D-gluconate + NAD+ <=> D-Ribulose 5-phosphate + CO2 + NADH + H+ (R10221, EC 1.1.1.343). Catalysed by 6-phosphogluconate dehydrogenase: gnd, gndA.

## Formaldehyde assimilation, ribulose monophosphate pathway (module M00345, complete in this genome)
1) D-Ribulose 5-phosphate + Formaldehyde <=> D-arabino-Hex-3-ulose 6-phosphate (R05338, EC 4.1.2.43). Catalysed by 3-hexulose-6-phosphate synthase: ACNAN0_12000.
2) D-arabino-Hex-3-ulose 6-phosphate <=> D-Fructose 6-phosphate (R05339, EC 5.3.1.27). Catalysed by 6-phospho-3-hexuloisomerase: hxlB (ACNAN0_11995).
3) D-Fructose 6-phosphate => D-Fructose 1,6-bisphosphate. Reaction R00756 (pfkA), as in step 3 of module M00001.
4) D-Fructose 1,6-bisphosphate <=> D-Glyceraldehyde 3-phosphate. Reaction R01068 (fba), as in step 4 of module M00001.

## Citrate cycle, first carbon oxidation, oxaloacetate => 2-oxoglutarate (module M00010, complete in this genome)
1) Oxaloacetate + Acetyl-CoA <=> Citrate. Citrate + CoA <=> Acetyl-CoA + H2O + Oxaloacetate (R00351, EC 2.3.3.5). Catalysed by 2-methylcitrate synthase: ACNAN0_06960.
2) Citrate => Isocitrate. Citrate <=> cis-Aconitate + H2O (R01325, EC 4.2.1.3). Catalysed by aconitate hydratase A / 2-methylisocitrate dehydratase: acnA (ACNAN0_06965). Then: Isocitrate <=> cis-Aconitate + H2O (R01900, EC 4.2.1.3). Catalysed by aconitate hydratase A / 2-methylisocitrate dehydratase: acnA. Alternatively: Citrate <=> Isocitrate (R01324, EC 4.2.1.3). Catalysed by aconitate hydratase A / 2-methylisocitrate dehydratase: acnA.
3) Isocitrate => 2-Oxoglutarate. Isocitrate + NADP+ <=> Oxalosuccinate + NADPH + H+ (R01899, EC 1.1.1.42). Catalysed by isocitrate dehydrogenase: icd (ACNAN0_06955). Then: Oxalosuccinate <=> 2-Oxoglutarate + CO2 (R00268, EC 1.1.1.42). Catalysed by isocitrate dehydrogenase: icd. Alternatively: Isocitrate + NADP+ <=> 2-Oxoglutarate + CO2 + NADPH + H+ (R00267, EC 1.1.1.42). Catalysed by isocitrate dehydrogenase: icd.

## Phosphate acetyltransferase-acetate kinase pathway, acetyl-CoA => acetate (module M00579, complete in this genome)
1) Acetyl-CoA <=> Acetyl phosphate. Acetyl-CoA + Orthophosphate <=> CoA + Acetyl phosphate (R00230, EC 2.3.1.8). Catalysed by phosphate acetyltransferase: pta (ACNAN0_04095).
2) Acetyl phosphate <=> Acetate. ATP + Acetate <=> ADP + Acetyl phosphate (R00315, EC 2.7.2.1). Catalysed by acetate kinase: ACNAN0_02980.

## Pentose phosphate pathway (Pentose phosphate cycle) (module M00004, partly present)
1) beta-D-Glucose 6-phosphate => D-Glucono-1,5-lactone 6-phosphate. Reaction R02736 (zwf), as in step 1 of module M00006. Alternatively: Reaction R10907 (zwf), as in step 1 of module M00006.
2) D-Glucono-1,5-lactone 6-phosphate => 6-Phospho-D-gluconate. Reaction R02035 (ACNAN0_03415), as in step 2 of module M00006.
3) 6-Phospho-D-gluconate => D-Ribulose 5-phosphate. Reaction R01528 (gnd, gndA), as in step 3 of module M00006. Alternatively: Reaction R10221 (gnd, gndA), as in step 3 of module M00006.
4) D-Ribulose 5-phosphate <=> D-Xylulose 5-phosphate (R01529, EC 5.1.3.1). Catalysed by ribulose-phosphate 3-epimerase: rpe (ACNAN0_06125).
5) From the product of step 3: D-Ribulose 5-phosphate <=> D-Ribose 5-phosphate. D-Ribose 5-phosphate <=> D-Ribulose 5-phosphate (R01056, EC 5.3.1.6). Catalysed by ribose 5-phosphate isomerase A: rpiA (ACNAN0_06690), rpiA (ACNAN0_09160).
6) D-Ribose 5-phosphate + D-Xylulose 5-phosphate <=> Sedoheptulose 7-phosphate + D-Glyceraldehyde 3-phosphate. Sedoheptulose 7-phosphate + D-Glyceraldehyde 3-phosphate <=> D-Ribose 5-phosphate + D-Xylulose 5-phosphate (R01641, EC 2.2.1.1). Catalysed by transketolase: tkt (ACNAN0_11380).
7) Sedoheptulose 7-phosphate + D-Glyceraldehyde 3-phosphate <=> D-Erythrose 4-phosphate + D-Fructose 6-phosphate. Reaction R08575.
8) D-Erythrose 4-phosphate + D-Xylulose 5-phosphate <=> D-Fructose 6-phosphate + D-Glyceraldehyde 3-phosphate. D-Fructose 6-phosphate + D-Glyceraldehyde 3-phosphate <=> D-Erythrose 4-phosphate + D-Xylulose 5-phosphate (R01067, EC 2.2.1.1). Catalysed by transketolase: tkt.
9) D-Fructose 6-phosphate <=> alpha-D-Glucose 6-phosphate. Reaction R13199 (ACNAN0_05460), as in step 2 of module M00001.
10) alpha-D-Glucose 6-phosphate <=> beta-D-Glucose 6-phosphate (R02739, EC 5.3.1.9). Catalysed by glucose-6-phosphate isomerase: ACNAN0_05460.

## Semi-phosphorylative Entner-Doudoroff pathway, gluconate => glycerate-3P (module M00308, partly present)
1) D-Gluconic acid => 2-Dehydro-3-deoxy-D-gluconate. Reaction R01538.
2) 2-Dehydro-3-deoxy-D-gluconate => 2-Dehydro-3-deoxy-6-phospho-D-gluconate. ATP + 2-Dehydro-3-deoxy-D-gluconate <=> ADP + 2-Dehydro-3-deoxy-6-phospho-D-gluconate (R01541, EC 2.7.1.45). Catalysed by 2-dehydro-3-deoxygluconokinase: ACNAN0_05065, ACNAN0_12005.
3) 2-Dehydro-3-deoxy-6-phospho-D-gluconate <=> D-Glyceraldehyde 3-phosphate + Pyruvate (R05605, EC 4.1.2.14). Catalysed by 2-dehydro-3-deoxyphosphogluconate aldolase / (4S)-4-hydroxy-2-oxoglutarate aldolase: ACNAN0_01780.
4) D-Glyceraldehyde 3-phosphate <=> 3-Phospho-D-glyceroyl phosphate. Reaction R01061 (gap), as in step 6 of module M00001.
5) 3-Phospho-D-glyceroyl phosphate <=> 3-Phospho-D-glycerate. Reaction R01512 (ACNAN0_04005), as in step 7 of module M00001.

## Serine biosynthesis, glycerate-3P => serine (module M00020, partly present)
1) 3-Phospho-D-glycerate => 3-Phosphonooxypyruvate. 3-Phospho-D-glycerate + NAD+ <=> 3-Phosphonooxypyruvate + NADH + H+ (R01513, EC 1.1.1.95). Catalysed by D-3-phosphoglycerate dehydrogenase / 2-oxoglutarate reductase: ACNAN0_01015.
2) 3-Phosphonooxypyruvate => O-Phospho-L-serine. O-Phospho-L-serine + 2-Oxoglutarate <=> 3-Phosphonooxypyruvate + L-Glutamate (R04173, EC 2.6.1.52). Catalysed by phosphoserine aminotransferase: serC (ACNAN0_01010).
3) O-Phospho-L-serine => L-Serine. Reaction R00582.

## Further reactions
Acetyl-CoA => Malonyl-CoA. ATP + Acetyl-CoA + HCO3- <=> ADP + Orthophosphate + Malonyl-CoA (R00742, EC 6.4.1.2). Catalysed by acetyl-CoA carboxylase biotin carboxyl carrier protein: accB (ACNAN0_11650).
Fumarate <=> (S)-Malate. (S)-Malate <=> Fumarate + H2O (R01082, EC 4.2.1.2). Catalysed by fumarate hydratase, class II: ACNAN0_00350.
Acetoacetyl-CoA <=> Acetyl-CoA. 2 Acetyl-CoA <=> CoA + Acetoacetyl-CoA (R00238, EC 2.3.1.9). Catalysed by acetyl-CoA C-acetyltransferase: ACNAN0_10595.
D-Erythrose 4-phosphate + Glycerone phosphate => Sedoheptulose 1,7-bisphosphate. Sedoheptulose 1,7-bisphosphate <=> Glycerone phosphate + D-Erythrose 4-phosphate (R01829, EC 4.1.2.13). Catalysed by fructose-bisphosphate aldolase, class II: fba.
Pyruvate => Oxaloacetate. ATP + Pyruvate + HCO3- <=> ADP + Orthophosphate + Oxaloacetate (R00344, EC 6.4.1.1). Catalysed by pyruvate carboxylase: ACNAN0_07445.
Glycine => L-Serine. 5,10-Methylenetetrahydrofolate + Glycine + H2O <=> Tetrahydrofolate + L-Serine (R00945, EC 2.1.2.1). Catalysed by glycine hydroxymethyltransferase: glyA (ACNAN0_08035).
Hydroxypyruvate => D-Glycerate. D-Glycerate + NAD+ <=> Hydroxypyruvate + NADH + H+ (R01388, EC 1.1.1.29). Catalysed by glycerate dehydrogenase: ACNAN0_00930.
Glycine => Ammonia. Glycine + Tetrahydrofolate + NAD+ <=> 5,10-Methylenetetrahydrofolate + Ammonia + CO2 + NADH + H+ (R01221, EC 1.4.1.27). Catalysed by dihydrolipoyl dehydrogenase: lpdA (ACNAN0_07490), lpdA (ACNAN0_11625).
10-Formyltetrahydrofolate => 5,10-Methenyltetrahydrofolate. 5,10-Methenyltetrahydrofolate + H2O <=> 10-Formyltetrahydrofolate + H+ (R01655, EC 3.5.4.9). Catalysed by methylenetetrahydrofolate dehydrogenase (NADP+) / methenyltetrahydrofolate cyclohydrolase: folD (ACNAN0_06035).
5,10-Methenyltetrahydrofolate => 5,10-Methylenetetrahydrofolate. 5,10-Methylenetetrahydrofolate + NADP+ <=> 5,10-Methenyltetrahydrofolate + NADPH (R01220, EC 1.5.1.5). Catalysed by methylenetetrahydrofolate dehydrogenase (NADP+) / methenyltetrahydrofolate cyclohydrolase: folD.
Oxaloacetate => Phosphoenolpyruvate. ATP + Oxaloacetate <=> ADP + Phosphoenolpyruvate + CO2 (R00341, EC 4.1.1.49). Catalysed by phosphoenolpyruvate carboxykinase (ATP): ACNAN0_09175.
Dihydrolipoylprotein => Lipoylprotein. Dihydrolipoylprotein + NAD+ <=> Lipoylprotein + NADH + H+ (R03815, EC 1.8.1.4). Catalysed by dihydrolipoyl dehydrogenase: lpdA.
O-Acetyl-L-serine + Hydrogen sulfide => L-Cysteine. O-Acetyl-L-serine + Hydrogen sulfide <=> L-Cysteine + Acetate (R00897, EC 2.5.1.47). Catalysed by cysteine synthase: cysK (ACNAN0_04550).
D-Ribose 5-phosphate <=> 5-Phospho-alpha-D-ribose 1-diphosphate. ATP + D-Ribose 5-phosphate <=> AMP + 5-Phospho-alpha-D-ribose 1-diphosphate (R01049, EC 2.7.6.1). Catalysed by ribose-phosphate pyrophosphokinase: ACNAN0_00310, ACNAN0_09970.
(Z)-But-2-ene-1,2,3-tricarboxylate <=> (2S,3R)-3-Hydroxybutane-1,2,3-tricarboxylate. (2S,3R)-3-Hydroxybutane-1,2,3-tricarboxylate <=> (Z)-But-2-ene-1,2,3-tricarboxylate + H2O (R04425, EC 4.2.1.99). Catalysed by aconitate hydratase A / 2-methylisocitrate dehydratase: acnA.
Pyruvate => Acetyl-CoA. Pyruvate + CoA + NAD+ <=> Acetyl-CoA + CO2 + NADH + H+ (R00209, EC 1.2.1.104). Catalysed by pyruvate dehydrogenase E1 component subunit alpha: pdhA (ACNAN0_07505); pyruvate dehydrogenase E1 component subunit beta: ACNAN0_07500; dihydrolipoyl dehydrogenase: lpdA; pyruvate dehydrogenase E2 component (dihydrolipoyllysine-residue acetyltransferase): ACNAN0_07495.
2-Oxoglutarate => Succinyl-CoA. 2-Oxoglutarate + CoA + NAD+ <=> Succinyl-CoA + CO2 + NADH + H+ (R08549, EC 1.2.1.105). Catalysed by dihydrolipoyl dehydrogenase: lpdA.
alpha-D-Glucose 6-phosphate <=> beta-D-Fructose 6-phosphate (R02740, EC 5.3.1.9). Catalysed by glucose-6-phosphate isomerase: ACNAN0_05460.
L-Serine => Ammonia + Pyruvate. L-Serine <=> Pyruvate + Ammonia (R00220, EC 4.3.1.17, 4.3.1.19). Catalysed by L-serine dehydratase: sdaAB (ACNAN0_02935), sdaAA (ACNAN0_02940); threonine dehydratase: ilvA (ACNAN0_10120).
D-Gluconic acid => 6-Phospho-D-gluconate. ATP + D-Gluconic acid <=> ADP + 6-Phospho-D-gluconate (R01737, EC 2.7.1.12). Catalysed by gluconokinase: gntK (ACNAN0_03270).
Links beta-D-Glucose and D-Glucono-1,5-lactone. beta-D-Glucose + NAD+ <=> D-Glucono-1,5-lactone + NADH + H+ (R01520, EC 1.1.1.47). Catalysed by glucose 1-dehydrogenase: ACNAN0_00865.
Links beta-D-Glucose and D-Glucono-1,5-lactone. beta-D-Glucose + NADP+ <=> D-Glucono-1,5-lactone + NADPH + H+ (R01521, EC 1.1.1.47). Catalysed by glucose 1-dehydrogenase: ACNAN0_00865.

## Modules complete in this genome
Cysteine biosynthesis, serine => cysteine (M00021)
Formaldehyde assimilation, ribulose monophosphate pathway (M00345)
Citrate cycle, first carbon oxidation, oxaloacetate => 2-oxoglutarate (M00010)
Glycolysis, core module involving three-carbon compounds (M00002)
PRPP biosynthesis, ribose-5P => PRPP (M00005)
Pentose phosphate pathway, oxidative phase, glucose-6P => ribulose-5P (M00006)
Glycolysis (Embden-Meyerhof pathway), glucose => pyruvate (M00001)
Phosphate acetyltransferase-acetate kinase pathway, acetyl-CoA => acetate (M00579)
Pentose phosphate pathway, archaea, fructose-6P => ribose-5P (M00580)
Pyruvate oxidation, pyruvate => acetyl-CoA (M00307)
